Organism: Escherichia coli
Category: Metabolite Pathway / Metabolic

## Summary
Phospholipids are membrane components in E. coli. The major phospholipids of E. coli are phosphatidylethanolamine, phosphatidylglycerol, and cardiolipin. All phospholipids contain sn-glycerol-3-phosphate esterified with fatty acids at the sn-1 and sn-2 positions. The reaction starts from a glycerone phosphate (dihydroxyacetone phosphate) produced in glycolysis. The glycerone phosphate is transformed into an sn-glycerol 3-phosphate (glycerol 3 phosphate) by NADPH-driven glycerol-3-phosphate dehydrogenase. sn-Glycerol 3-phosphate is transformed to a 1-acyl-sn-glycerol 3-phosphate (lysophosphatidic acid). This can be achieved by an sn-glycerol-3-phosphate acyltransferase that interacts either with a long-chain acyl-CoA or with an acyl-[acp]. The 1-acyl-sn-glycerol 3-phosphate is transformed into a 1,2-diacyl-sn-glycerol 3-phosphate (phosphatidic acid) through a 1-acylglycerol-3-phosphate O-acyltransferase. This compound is then converted into a CPD-diacylglycerol through a CTP phosphatidate cytididyltransferase. CPD-diacylglycerol can be transformed either into an L-1-phosphatidylserine or an L-1-phosphatidylglycerol-phosphate through a phosphatidylserine synthase or a phosphatidylglycerophosphate synthase, respectively. The L-1-phosphatidylserine transforms into L-1-phosphatidylethanolamine through a phosphatidylserine decarboxylase. On the other hand, L-1-phosphatidylglycerol-phosphate gets transformed into an L-1-phosphatidyl-glycerol through a phosphatidylglycerophosphatase. These 2 products combine to produce a cardiolipin and an ethanolamine. The L-1 phosphatidyl-glycerol can also interact with cardiolipin synthase resulting in a glycerol and a cardiolipin.

## Reactions and transport
1. Dihydroxyacetone phosphate + Hydrogen Ion + NADPH => NADP + Glycerol 3-phosphate; enzyme: glycerol-3-phosphate dehydrogenase (aerobic) (gpsA); EC 1.1.1.94
2. Acyl carrier protein (acpP) + Glycerol 3-phosphate => Acyl carrier protein (acpP) + LPA(18:1(9Z)/0:0); enzyme: Glycerol-3-phosphate acyltransferase (plsB)
3. LPA(18:1(9Z)/0:0) + Stearoyl-CoA => Coenzyme A + DG(19:1(9Z)/18:1(9Z)/0:0); enzyme: 1-acyl-sn-glycerol-3-phosphate acyltransferase (plsC)
4. Cytidine triphosphate + Hydrogen Ion + DG(19:1(9Z)/18:1(9Z)/0:0) => CDP-DG(19:1(9Z)/18:1(9Z)) + Pyrophosphate; enzyme: Phosphatidate cytidylyltransferase (cdsA)
5. CDP-DG(19:1(9Z)/18:1(9Z)) + L-Serine => Cytidine monophosphate + Hydrogen Ion + PS(18:0/14:0); enzyme: CDP-diacylglycerol--glycerol-3-phosphate 3-phosphatidyltransferase (pgsA)
6. CDP-DG(19:1(9Z)/18:1(9Z)) + Glycerol 3-phosphate => Cytidine monophosphate + PGP(16:0/16:0) + Hydrogen Ion; enzyme: CDP-diacylglycerol--glycerol-3-phosphate 3-phosphatidyltransferase (pgsA); EC 2.7.8.5
7. Acyl carrier protein (acpP) + LPA(18:1(9Z)/0:0) => Acyl carrier protein (acpP) + DG(19:1(9Z)/18:1(9Z)/0:0); enzyme: 1-acyl-sn-glycerol-3-phosphate acyltransferase (plsC)
8. Octadecenoyl-CoA (N-C18:1CoA) + Glycerol 3-phosphate => Coenzyme A + LPA(18:1(9Z)/0:0); enzyme: Glycerol-3-phosphate acyltransferase (plsB)
9. PGP(16:0/16:1(9Z)) + Water => PG(16:0/16:1(9Z)) + Phosphate; enzyme: phosphatidylglycerophosphatase (pgpB, pgpA)
10. Hydrogen Ion + PS(19:iso/19:iso) => PE(19:iso/19:iso) + Carbon dioxide; enzyme: cardiolipin synthase c (clsC)
11. PG(16:0/16:1(9Z)) + PE(19:iso/19:iso) => Ethanolamine + CL(16:0/19:0cycv8c/19:0cycv8c/16:1(9Z)); enzyme: cardiolipin synthase c (clsC)

## Linked pathways
glycolysis and pyruvate dehydrogenase (SMP00807)

## Proteins
1-acyl-sn-glycerol-3-phosphate acyltransferase (plsC, P26647); Glycerol-3-phosphate dehydrogenase [NAD(P)+] (gpsA, P0A6S7); Phosphatidylglycerophosphatase A (pgpA, P18200); Acyl carrier protein (acpP, P0A6A8); Glycerol-3-phosphate acyltransferase (plsB, P0A7A7); CDP-diacylglycerol--glycerol-3-phosphate 3-phosphatidyltransferase (pgsA, P0ABF8); cardiolipin synthase c (clsC, P75919); Phosphatidate cytidylyltransferase (cdsA, P0ABG1); Phosphatidylglycerophosphatase B (pgpB, P0A924)

## Metabolites
CDP-DG(19:1(9Z)/18:1(9Z)); CL(16:0/19:0cycv8c/19:0cycv8c/16:1(9Z)); Carbon dioxide; Coenzyme A; Cytidine monophosphate; Cytidine triphosphate; DG(19:1(9Z)/18:1(9Z)/0:0); Dihydroxyacetone phosphate; Ethanolamine; Glycerol 3-phosphate; Hydrogen Ion; L-Serine; LPA(18:1(9Z)/0:0); NADP; NADPH; Octadecenoyl-CoA (N-C18:1CoA); PE(19:iso/19:iso); PG(16:0/16:1(9Z)); PGP(16:0/16:0); PGP(16:0/16:1(9Z)); PS(18:0/14:0); PS(19:iso/19:iso); Phosphate; Pyrophosphate; Stearoyl-CoA; Water

## References
PMID 26443744, PMID 8041620, PMID 9278503, PMID 16738553, PMID 10074094, PMID 6251087, PMID 6997313, PMID 1557036, PMID 2995358, PMID 2002065, PMID 9205837, PMID 3042771, PMID 7610040, PMID 3003065, PMID 8195097, PMID 9097040, PMID 2846511, PMID 8940025

Pathway: Phospholipid Biosynthesis CL(16:0/19:0cycw7/19:0cycw7/16:1(9Z)) (SMP0001427, PW001411)